A KEGG organism pathway
Organism: Sulfolobus acidocaldarius DSM 639 (Prokaryotes > Archaea > Thermoproteota > Sulfolobus)
Projected from a reference pathway through KEGG orthologs, so not all of it need apply to this organism.

Reaction sequence 1 (genes listed for only part of it):
1. Uroporphyrinogen III => Precorrin 2. 2 S-Adenosyl-L-methionine + Uroporphyrinogen III <=> 2 S-Adenosyl-L-homocysteine + Precorrin 2 (R03194, EC 2.1.1.107). Catalysed by uroporphyrin-III C-methyltransferase: Saci_0914, uroM (Saci_2200).
2. Precorrin 2 => Sirohydrochlorin. Precorrin 2 + NAD+ <=> Sirohydrochlorin + NADH + H+ (R03947, EC 1.3.1.76). Catalysed by precorrin-2 dehydrogenase: Saci_0776.
3. Sirohydrochlorin => Cobalt-sirohydrochlorin. Sirohydrochlorin + Cobalt ion <=> Cobalt-sirohydrochlorin + 2 H+ (R05807, EC 4.99.1.3). Catalysed by sirohydrochlorin cobaltochelatase: Saci_0830.
4. Cobalt-sirohydrochlorin => Cobalt-factor III. Cobalt-sirohydrochlorin + S-Adenosyl-L-methionine <=> Cobalt-factor III + S-Adenosyl-L-homocysteine (R05808, EC 2.1.1.151). Catalysed by precorrin-2/cobalt-factor-2 C20-methyltransferase: Saci_0395.
5. Cobalt-factor III => Cobalt-precorrin 4. S-Adenosyl-L-methionine + Cobalt-factor III + Reduced acceptor <=> S-Adenosyl-L-homocysteine + Cobalt-precorrin 4 + Acceptor (R11580, EC 2.1.1.272). Catalysed by precorrin-3B C17-methyltransferase / cobalt-factor III methyltransferase: Saci_0398.
6. Cobalt-precorrin 4 => Cobalt-precorrin 5A. Cobalt-precorrin 4 + S-Adenosyl-L-methionine <=> Cobalt-precorrin 5A + S-Adenosyl-L-homocysteine (R05810, EC 2.1.1.271). Catalysed by precorrin-4/cobalt-precorrin-4 C11-methyltransferase: Saci_0394.
7. Cobalt-precorrin 5A => Cobalt-precorrin 5B. Cobalt-precorrin 5A + H2O <=> Cobalt-precorrin 5B + Acetaldehyde (R07772, EC 3.7.1.12). Catalysed by cobalt-precorrin 5A hydrolase: cbiG (Saci_0401), Saci_2322.
8. Cobalt-precorrin 5B => Cobalt-precorrin 6. Cobalt-precorrin 5B + S-Adenosyl-L-methionine <=> Cobalt-precorrin 6 + S-Adenosyl-L-homocysteine (R07773, EC 2.1.1.195). Catalysed by cobalt-precorrin-5B (C1)-methyltransferase: Saci_0397.
9. Cobalt-precorrin 6 => Cobalt-dihydro-precorrin 6. Reaction R05812. No gene is listed for this step.
10. Cobalt-dihydro-precorrin 6 => Cobalt-precorrin 7. Cobalt-dihydro-precorrin 6 + S-Adenosyl-L-methionine <=> Cobalt-precorrin 7 + S-Adenosyl-L-homocysteine + CO2 (R07774, EC 2.1.1.196). Catalysed by cobalt-precorrin-6B (C15)-methyltransferase: Saci_0396.
11. Cobalt-precorrin 7 => Cobalt-precorrin 8. Cobalt-precorrin 7 + S-Adenosyl-L-methionine <=> Cobalt-precorrin 8 + S-Adenosyl-L-homocysteine (R07775, EC 2.1.1.289). Catalysed by cobalt-precorrin-7 (C5)-methyltransferase: Saci_0400.
12. Cobalt-precorrin 8 <=> Cobyrinate (R05814, EC 5.4.99.60). Catalysed by precorrin-8X/cobalt-precorrin-8 methylmutase: Saci_0399.
13. Cobyrinate => Cob(II)yrinate a,c diamide. Cobyrinate + 2 L-Glutamine + 2 ATP + 2 H2O <=> Cob(II)yrinate a,c diamide + 2 L-Glutamate + 2 ADP + 2 Orthophosphate (R05815, EC 6.3.5.11). Catalysed by cobyrinic acid a,c-diamide synthase: Saci_0825.

Reaction sequence 2 (genes listed for only part of it):
1. L-Glutamyl-tRNA(Glu) => (S)-4-Amino-5-oxopentanoate. L-Glutamyl-tRNA(Glu) + NADPH + H+ <=> (S)-4-Amino-5-oxopentanoate + tRNA(Glu) + NADP+ (R04109, EC 1.2.1.70). Catalysed by glutamyl-tRNA reductase: gluTR (Saci_0777).
2. (S)-4-Amino-5-oxopentanoate => 5-Aminolevulinate. 5-Aminolevulinate <=> (S)-4-Amino-5-oxopentanoate (R02272, EC 5.4.3.8). Catalysed by glutamate-1-semialdehyde 2,1-aminomutase: hemL (Saci_0779).
3. 5-Aminolevulinate => Porphobilinogen. 2 5-Aminolevulinate <=> Porphobilinogen + 2 H2O (R00036, EC 4.2.1.24). Catalysed by porphobilinogen synthase: alaD (Saci_0778).
4. Porphobilinogen => Hydroxymethylbilane. 4 Porphobilinogen + H2O <=> Hydroxymethylbilane + 4 Ammonia (R00084, EC 2.5.1.61). Catalysed by hydroxymethylbilane synthase: pbg (Saci_0780).
5. Hydroxymethylbilane => Uroporphyrinogen III. Hydroxymethylbilane <=> Uroporphyrinogen III + H2O (R03165, EC 4.2.1.75). Catalysed by uroporphyrinogen-III synthase: Saci_0781.
6. Uroporphyrinogen III => Precorrin 2. Reaction R03194 (Saci_0914, uroM), as in step 1 of reaction sequence 1.
7. Precorrin 2 => Sirohydrochlorin. Reaction R03947 (Saci_0776), as in step 2 of reaction sequence 1.
8. Sirohydrochlorin => Siroheme. Reaction R02864. No gene is listed for this step.

Reaction sequence 3 (genes listed for only part of it):
1. Cob(II)yrinate a,c diamide => Adenosyl cobyrinate a,c diamide. 2 ATP + 2 Cob(II)yrinate a,c diamide + [Reduced NADPH---hemoprotein reductase] <=> 2 Triphosphate + 2 Adenosyl cobyrinate a,c diamide + [Oxidized NADPH---hemoprotein reductase] (R12184, EC 2.5.1.17). Catalysed by cob(I)alamin adenosyltransferase: Saci_1571, Saci_2373.
2. Adenosyl cobyrinate a,c diamide => Adenosyl cobyrinate hexaamide. Adenosyl cobyrinate a,c diamide + 4 L-Glutamine + 4 ATP + 4 H2O <=> Adenosyl cobyrinate hexaamide + 4 L-Glutamate + 4 Orthophosphate + 4 ADP (R05225, EC 6.3.5.10). Catalysed by adenosylcobyric acid synthase: Saci_0413.
3. Adenosyl cobyrinate hexaamide => Adenosyl cobinamide. ATP + Adenosyl cobyrinate hexaamide + (R)-1-Aminopropan-2-ol <=> ADP + Orthophosphate + Adenosyl cobinamide (R07302, EC 6.3.1.10). Catalysed by adenosylcobinamide-phosphate synthase: cobD (Saci_0411).
4. Adenosyl cobinamide => Adenosyl cobinamide phosphate. Reaction R05221 or R06558. No gene is listed for this step.
* Alternative to steps 3-4: Adenosyl cobyrinate hexaamide => Adenosyl cobinamide phosphate. Adenosyl cobyrinate hexaamide + D-1-Aminopropan-2-ol O-phosphate + ATP <=> Adenosyl cobinamide phosphate + ADP + Orthophosphate (R06529, EC 6.3.1.10). Catalysed by adenosylcobinamide-phosphate synthase: cobD.
5. Adenosyl cobinamide phosphate => Adenosine-GDP-cobinamide. Adenosyl cobinamide phosphate + GTP <=> Adenosine-GDP-cobinamide + Diphosphate (R05222, EC 2.7.7.62). Catalysed by adenosylcobinamide-phosphate guanylyltransferase: Saci_0391.
6. New starting compound: Dimethylbenzimidazole => N1-(5-Phospho-alpha-D-ribosyl)-5,6-dimethylbenzimidazole. Reaction R04148. No gene is listed for this step.
7. N1-(5-Phospho-alpha-D-ribosyl)-5,6-dimethylbenzimidazole => alpha-Ribazole. Reaction R04594. No gene is listed for this step.
8. Adenosine-GDP-cobinamide + alpha-Ribazole => Cobamide coenzyme. Cobamide coenzyme + GMP <=> Adenosine-GDP-cobinamide + alpha-Ribazole (R05223, EC 2.7.8.26). Catalysed by adenosylcobinamide-GDP ribazoletransferase: Saci_0412.

Reaction sequence 4 (genes listed for only part of it):
1. Uroporphyrinogen III => Precorrin 2. Reaction R03194 (Saci_0914, uroM), as in step 1 of reaction sequence 1.
2. Precorrin 2 => Precorrin 3A. S-Adenosyl-L-methionine + Precorrin 2 <=> S-Adenosyl-L-homocysteine + Precorrin 3A + H+ (R03948, EC 2.1.1.130). Catalysed by precorrin-2/cobalt-factor-2 C20-methyltransferase: Saci_0395.
3. Precorrin 3A => Precorrin 3B. Reaction R05217. No gene is listed for this step.
4. Precorrin 3B => Precorrin 4. S-Adenosyl-L-methionine + Precorrin 3B <=> S-Adenosyl-L-homocysteine + Precorrin 4 (R05180, EC 2.1.1.131). Catalysed by precorrin-3B C17-methyltransferase / cobalt-factor III methyltransferase: Saci_0398.
5. Precorrin 4 => Precorrin 5. S-Adenosyl-L-methionine + Precorrin 4 <=> S-Adenosyl-L-homocysteine + Precorrin 5 (R05181, EC 2.1.1.133). Catalysed by precorrin-4/cobalt-precorrin-4 C11-methyltransferase: Saci_0394.
6. Precorrin 5 => Precorrin 6X. Reaction R05219. No gene is listed for this step.
7. Precorrin 6X => Precorrin 6Y. Reaction R05150. No gene is listed for this step.
8. Precorrin 6Y => Precorrin 8X. Reaction R05149. No gene is listed for this step.
9. Precorrin 8X <=> Hydrogenobyrinate (R05177, EC 5.4.99.61). Catalysed by precorrin-8X/cobalt-precorrin-8 methylmutase: Saci_0399.
10. Hydrogenobyrinate => Hydrogenobyrinate a,c diamide. Hydrogenobyrinate + 2 L-Glutamine + 2 ATP + 2 H2O <=> Hydrogenobyrinate a,c diamide + 2 Orthophosphate + 2 L-Glutamate + 2 ADP (R05224, EC 6.3.5.9). Catalysed by cobyrinic acid a,c-diamide synthase: Saci_0825.
11. Hydrogenobyrinate a,c diamide => Cob(II)yrinate a,c diamide. Reaction R05227. No gene is listed for this step.

Further reactions:
* L-Glutamate => L-Glutamyl-tRNA(Glu). tRNA(Glu) + L-Glutamate + ATP <=> L-Glutamyl-tRNA(Glu) + Diphosphate + AMP (R05578, EC 6.1.1.17). Catalysed by glutamyl-tRNA synthetase: Saci_1519.
* Cob(I)yrinate a,c diamide => Adenosyl cobyrinate a,c diamide. Cob(I)yrinate a,c diamide + ATP <=> Adenosyl cobyrinate a,c diamide + Triphosphate (R05220, EC 2.5.1.17). Catalysed by cob(I)alamin adenosyltransferase: Saci_1571, Saci_2373.
* Heme => Heme O. Heme + H2O + trans,trans-Farnesyl diphosphate <=> Heme O + Diphosphate (R07411, EC 2.5.1.141). Catalysed by heme o synthase: ctaB (Saci_1635).
* Cob(I)alamin => Cobamide coenzyme. ATP + Cob(I)alamin <=> Triphosphate + Cobamide coenzyme (R01492, EC 2.5.1.17). Catalysed by cob(I)alamin adenosyltransferase: Saci_1571, Saci_2373.
* Cobinamide => Adenosyl cobinamide. ATP + Cobinamide <=> Triphosphate + Adenosyl cobinamide (R07268, EC 2.5.1.17). Catalysed by cob(I)alamin adenosyltransferase: Saci_1571, Saci_2373.

This pathway is Porphyrin metabolism - Sulfolobus acidocaldarius DSM 639.
KEGG pathway sai00860
Class: Metabolism > Metabolism of cofactors and vitamins
